Reactions with no subsystem in an organism or community that the file does not name
Subsystem of MegaModel for ASV00081 from 2 GCFs (ModelSEED/ProjectNotebooks), a genome-scale metabolic model of an organism or community that the file does not name. It holds 6 reactions and 13 genes.

1. O-Acetyl-L-homoserine acetate-lyase (AHSERL3), EC 2.5.1.49
   Reduced thioredoxin + thiosulfate(2-) + O-Acetyl-L-homoserine <=> Sulfite + Oxidized thioredoxin + Acetate + H+ + L-homocysteine  (cytosol)
   Genes: 1120974.3.peg.1798
   MetaNetX MNXR93985

2. 4-carboxymuconolactone decarboxylase (CMLDC), EC 4.1.1.44
   2-Carboxy-2,5-dihydro-5-oxofuran-2-acetate + H+ => 5-Oxo-4,5-dihydrofuran-2-acetate + CO2  (cytosol)
   Genes: g.29550.CDS.1650 or g.29550.CDS.2336
   MetaNetX MNXR228

3. 2-oxoglutarate synthase (rev) (OOR2r), EC 1.2.7.3
   Reduced ferredoxin + CO2 + Succinyl-CoA <=> Oxidized ferredoxin + 2-Oxoglutarate + CoA + H+  (cytosol)
   Genes: 1120974.3.1768_16.peg or 1120974.3.1769_14.peg or 1120974.3.1770_15.peg or 1120974.3.1771_17.peg or 1120974.3.888_15.peg or 1120974.3.889_14.peg
   MetaNetX MNXR84838

4. NADPH protein-disulfide oxidoreductase (PRODTHLOX)
   Protein dithiol + NADP+ <=> Protein disulfide + H+ + NADPH  (cytosol)
   Genes: g.29550.CDS.1476
   MetaNetX MNXR7442

5. Stearoyl-glycerol-3-phosphate O-acyltransferase (SGAT)
   Glycerol 3-phosphate + Stearoyl-CoA (n-C18:0CoA) => 1-octadecanoyl-sn-glycerol 3-phosphate + CoA  (cytosol)
   Genes: g.29550.CDS.2034 and g.29550.CDS.2975
   MetaNetX MNXR92341

6. Formamidopyrimidine Nucleoside Triphosphate 7, 8-8, 9-Dihydrolase (r0775), EC 3.5.4.16
   Formamidopyrimidine nucleoside triphosphate + H2O => 2,5-Diaminopyrimidine nucleoside triphosphate + Formate + H+  (cytosol)
   Genes: g.29550.CDS.2688
   MetaNetX MNXR85297